# Rhamnolipid Biosynthesis RL(14:1(3-OH,5Z)/12:1(3-OH,6Z)) (SMP0122438, PW123748)

Organism: Pseudomonas aeruginosa
Category: Metabolite Pathway / Metabolic

## Summary
Rhamnolipids (RL) consist of a fatty acyl moiety composed of a 3-(3-hydroxyalkanoyloxy)alkaloid acid (HAA) and a sugar moiety composed of one or two rhamnose sugars. Rhamnolipids function as surfactants and virulence factors and are involved in biofilm formation and cell motility. The rhamnose sugar component is produced via the dTDP-L-rhamnose biosynthetic pathway which forms dTDP-L-rhamnose from glucose 6-phosphate (G6P) in five steps. First, glucose 6-phosphate is converted into glucose 1-phosphate (G1P) via the enzyme phosphoglucomutase (AlgC). Second, glucose 1-phosphate is converted into dTDP-D-glucose via the enzyme glucose-1-phosphate thymidylyltransferase (RmlA). Third, dTDP-D-glucose is converted into dTDP-4-dehydro-6-deoxy-D-glucose via the enzyme dTDP-glucose 4,6-dehydratase (RmlB). Fourth, dTDP-4-dehydro-6-deoxy-D-glucose is converted into dTDP-4-dehydro-L-rhamnose via the enzyme dTDP-4-dehydrorhamnose 3,5-epimerase (RmlC). Fifth, dTDP-4-dehydro-L-rhamnose is converted into dTDP-L-rhamnose via the enzyme dTDP-4-dehydrorhamnose reductase (RmlD). The HAA component is synthesized from 3-hydroxyacyl-[acyl-carrier protein] diverted from fatty acid biosynthesis via the enzyme 3-(3-hydroxydecanoyloxy)decanoate synthase (RhIA). The final step in rhamnolipid biosynthesis is the formation of the glycosidic link between the rhamnose sugar component and the HAA component. This is accomplished by two rhamnosyltransferases (RhlB and RhlC) which catalyze sequential glycosyl transfer reactions to first form mono-rhamnolipids (via RhIB) and then di-rhamnolipids (via RhIC). RHlA, RHlB, and RHlC are associated with the inner membrane.

## Reactions among these elements
1. 2 (3R)-3-Hydroxyacyl-[acyl-carrier protein]  + Water => HAA(14:1(3-OH,5Z)/12:1(3-OH,6Z)) + Hydrogen Ion + 2 [Acyl-carrier protein]; catalyst: Rhamnosyltransferase subunit A (rhlA)
2. Glucose 6-phosphate <=> Glucose 1-phosphate; catalyst: Phosphomannomutase/phosphoglucomutase (algC)
3. Thymidine 5'-triphosphate + Glucose 1-phosphate => dTDP-D-glucose + Pyrophosphate; catalyst: Glucose-1-phosphate thymidylyltransferase
4. dTDP-D-glucose => dTDP-4-dehydro-6-deoxy-D-glucose + Water; catalyst: dTDP-glucose 4,6-dehydratase
5. dTDP-4-dehydro-6-deoxy-D-glucose <=> dTDP-4-dehydro-β-L-rhamnose; catalyst: dTDP-4-dehydrorhamnose 3,5-epimerase (rmlC)
6. dTDP-4-dehydro-β-L-rhamnose + NADPH + Hydrogen Ion => NADP + dTDP-β-L-rhamnose; catalyst: dTDP-4-Dehydrorhamnose reductase, dTDP-4-dehydrorhamnose reductase

## Proteins
Phosphomannomutase/phosphoglucomutase (algC, P26276); dTDP-4-dehydrorhamnose 3,5-epimerase (rmlC, Q7AYQ8); dTDP-4-dehydrorhamnose 3,5-epimerase (rmlC, Q9HU21); 3-(3-Hydroxydecanoyloxy)decanoate synthase (rhlA, Q51559); Glucose-1-phosphate thymidylyltransferase; dTDP-glucose 4,6-dehydratase; dTDP-4-dehydrorhamnose reductase; Rhamnosyltransferase chain B; Rhamnosyltransferase 2

## Genes in the diagram
rmlA, rmlB, rmlD, rhlB, rhlC

## Metabolites
(3R)-3-Hydroxyacyl-[acyl-carrier protein] ; [ACP]; [Acyl-carrier protein]; diRL(14:1(3-OH,5Z)/12:1(3-OH,6Z)); dTDP-4-dehydro-6-deoxy-D-glucose; dTDP-4-dehydro-β-L-rhamnose; dTDP-D-glucose; dTDP-β-L-rhamnose; Fatty acid; Glucose 1-phosphate; Glucose 6-phosphate; HAA(14:1(3-OH,5Z)/12:1(3-OH,6Z)); Hydrogen Ion; Magnesium; monoRL(14:1(3-OH,5Z)/12:1(3-OH,6Z)); NAD; NADP; NADPH; Pyrophosphate; Thymidine 5'-triphosphate; Water

## References
PMID 16160828, PMID 10521708, PMID 30919102, PMID 28599506, PMID 18326581, PMID 1903398, PMID 7515870, PMID 10984043